Starch and sucrose metabolism - Enterobacter hormaechei CAV1176
KEGG pathway ehm00500
Organism: Enterobacter hormaechei CAV1176 (Prokaryotes > Bacteria > Enterobacteria > Enterobacter)
Projected from a reference pathway through KEGG orthologs, so not all of it need apply to this organism.
Class: Metabolism > Carbohydrate metabolism

[Reactions]
  D-Glucose 1-phosphate => UDP-glucose. UTP + D-Glucose 1-phosphate <=> Diphosphate + UDP-glucose (R00289, EC 2.7.7.9). Catalysed by UTP--glucose-1-phosphate uridylyltransferase: AB284_10970, AB284_12880.
  Cellobiose => D-Glucose. Cellobiose + H2O <=> 2 D-Glucose (R00306, EC 3.2.1.21). Catalysed by beta-glucosidase: AB284_10580.
  Cellobiose => 6-Phospho-beta-D-glucosyl-(1,4)-D-glucose. Protein N(pi)-phospho-L-histidine + Cellobiose <=> Protein histidine + 6-Phospho-beta-D-glucosyl-(1,4)-D-glucose (R11172, EC 2.7.1.205). Catalysed by cellobiose PTS system EIIA component: AB284_02015, AB284_15965, AB284_24125; cellobiose PTS system EIIB component: AB284_02000, AB284_15975, AB284_24120.
  Cellodextrin => Cellobiose + D-Glucose. Cellodextrin + (n-2) H2O <=> (n-2) D-Glucose + Cellobiose (R02887, EC 3.2.1.21). Catalysed by beta-glucosidase: AB284_10580.
  Maltose => D-Glucose. Maltose + H2O <=> 2 D-Glucose (R00028, EC 3.2.1.20). Catalysed by alpha-glucosidase: AB284_18040, AB284_20225.
  Sucrose => D-Glucose + D-Fructose. Sucrose + H2O <=> D-Fructose + D-Glucose (R00801, EC 3.2.1.20, 3.2.1.26). Catalysed by alpha-glucosidase: AB284_18040, AB284_20225; beta-fructofuranosidase: AB284_13900.
  Sucrose => Sucrose 6-phosphate. Sucrose + Protein N(pi)-phospho-L-histidine <=> Sucrose 6-phosphate + Protein histidine (R00811, EC 2.7.1.211). Catalysed by sucrose PTS system EIIBCA or EIIBC component: AB284_09010, AB284_13895.
  Sucrose 6-phosphate => D-Fructose + D-Glucose 6-phosphate. Sucrose 6-phosphate + H2O <=> D-Fructose + D-Glucose 6-phosphate (R03921, EC 3.2.1.26). Catalysed by beta-fructofuranosidase: AB284_13900.
  beta-D-Glucoside => D-Glucose. beta-D-Glucoside + H2O <=> D-Glucose + ROH (R03527, EC 3.2.1.21). Catalysed by beta-glucosidase: AB284_10580.

[Other genes on the map]
  AB284_02005: cytochrome

[Modules complete in this genome]
  Trehalose biosynthesis, D-glucose-1P => trehalose (M00565)
  Glycogen degradation, glycogen => glucose-6P (M00855)
  Glycogen biosynthesis, glucose-1P => glycogen/starch (M00854)
